Hyaluronan metabolism in Streptococcus pneumoniae Hungary19A 6
Subsystem of AGORA2 Streptococcus pneumoniae Hungary19A 6, a genome-scale metabolic model of Streptococcus pneumoniae Hungary19A 6, version 2.01. It holds 3 reactions.

1. beta-glucuronidase, hyaluronan degradation (GLCAASE8e), EC 3.2.1.31
   H2O + hyaluronan → D-glucuronate + hyaluronan degradation product 1  (extracellular space)

2. beta-N-acetylhexosaminidase, hyaluronan degradation (NACHEX27e), EC 3.2.1.52
   H2O + hyaluronan degradation product 1 → N-acetyl-D-glucosamine + hyaluronan biosynthesis, precursor 1  (extracellular space)

3. beta-glucuronidase, hyaluronan degradation (GLCAASE9e), EC 3.2.1.31
   2 H2O + hyaluronan biosynthesis, precursor 1 → N-acetyl-D-glucosamine + D-glucuronate  (extracellular space)